Organism: Rattus norvegicus
Category: Metabolic
Propagated by homology from PW024282

Description:
A triglyceride (TG, triacylglycerol, TAG, or triacylglyceride) is an ester derived from glycerol and three fatty acids. Triglycerides are the main constituents of body fat in humans and other animals, as well as vegetable fat. They are also present in the blood to enable the bidirectional transference of adipose fat and blood glucose from the liver, and are a major component of human skin oils. (Wikipedia) De novo biosynthesis of triglycerides is also known as the phosphatidic acid pathway, and it is mainly associated with the liver and adipose tissue. All membrane-localized enzymes are coloured dark green in the image. First, dihydroxyacetone phosphate (or glycerone phosphate) from glycolysis is used by the cytosolic enzyme glycerol-3-phosphate dehydrogenase [NAD(+)] to synthesize sn-glycerol 3-phosphate. Second, the mitochondrial outer membrane enzyme glycerol-3-phosphate acyltransferase esterifies an acyl-group to the sn-1 position of sn-glycerol 3-phosphate to form 1-acyl-sn-glycerol 3-phosphate (lysophosphatidic acid or LPA). The next three steps are localized to the endoplasmic reticulum membrane. The enzyme 1-acyl-sn-glycerol-3-phosphate acyltransferase converts LPA into phosphatidic acid (1,2-diacyl-sn-glycerol 3-phosphate) by esterifying an acyl-group to the sn-2 position of the glycerol backbone. Next, magnesium-dependent phosphatidate phosphatase catalyzes the conversion of phosphatidic acid into diacylglycerol. Last, the enzyme diacylglycerol O-acyltransferase synthesizes triacylglycerol from diacylglycerol and a fatty acyl-CoA.

Proteins:
Glycerol-3-phosphate dehydrogenase [NAD(+)], cytoplasmic (Gpd1, Q5I0F4)

Metabolites:
Coenzyme A; DG(22:1(13Z)/14:0/0:0); Dihydroxyacetone phosphate; Erucoyl-CoA; Glycerol 3-phosphate; Hydrogen Ion; LysoPA(22:1(13Z)/0:0); NAD; NADH; PA(22:1(13Z)/14:0); Phosphate; Tetradecanoyl-CoA ; TG(22:1(13Z)/14:0/18:3(9Z,12Z,15Z)); Water; α-Linolenoyl-CoA

Reactions among these elements:
1. Dihydroxyacetone phosphate + NADH => Glycerol 3-phosphate + NAD; catalyst: Glycerol-3-phosphate dehydrogenase [NAD(+)], cytoplasmic
2. Erucoyl-CoA + Glycerol 3-phosphate => Coenzyme A + LysoPA(22:1(13Z)/0:0); catalyst: Glycerol-3-phosphate acyltransferase (Gpat2)
3. LysoPA(22:1(13Z)/0:0) + Tetradecanoyl-CoA  => Coenzyme A + PA(22:1(13Z)/14:0); catalyst: 1-Acyl-sn-glycerol-3-phosphate acyltransferase
4. PA(22:1(13Z)/14:0) + Water => DG(22:1(13Z)/14:0/0:0) + Phosphate; catalyst: Phosphatidate phosphatase
5. DG(22:1(13Z)/14:0/0:0) + α-Linolenoyl-CoA => TG(22:1(13Z)/14:0/18:3(9Z,12Z,15Z)) + Coenzyme A; catalyst: Diacylglycerol O-acyltransferase

Pathway: De Novo Triacylglycerol Biosynthesis TG(22:1(13Z)/14:0/18:3(9Z,12Z,15Z)) (PW173900)